HepG2_ecModel_protConstrained (SysBioChalmers/EnzymeConstrained_humanModels): genome-scale metabolic model of an organism or community that the file does not name
File HepG2_ecModel_protConstrained.mat in the GitHub repository SysBioChalmers/EnzymeConstrained_humanModels.
Automatically generated model for RNA - Hep-G2

The model has 22439 reactions, 9120 metabolites and 2273 genes. Metabolites by compartment: cytosol 3025, extracellular 2519, mitochondria 1208, endoplasmic reticulum 890, peroxisome 577, lysosome 435, Golgi apparatus 341, nucleus 125.
The model file names no subsystems; reactions are grouped by the subsystem or pathway that their identifiers have in BiGG, VMH, KEGG or MetaCyc, so a group may be only a fragment of its pathway.

Subsystems (reactions, genes):
- Transport: 15144, 1271
- Reactions with no subsystem: 4389, 1933
- Transport, extracellular: 1276, 126
- Exchange reactions: 501, 0
- Transport, mitochondrial: 297, 36
- Carnitine shuttle (endoplasmic reticular): 115, 1
- Carnitine shuttle (mitochondrial): 110, 2
- Transport, endoplasmic reticular: 95, 8
- Transport, lysosomal: 94, 14
- Transport, peroxisomal: 80, 10
- Transport, nuclear: 45, 2
- Bile acid recycling: 44, 7
- Transport, Golgi apparatus: 44, 16
- Pool reactions: 19, 5
- Retinol metabolism: 18, 1
- Artificial: 16, 0
- Phenylalanine, tyrosine and tryptophan biosynthesis: 9, 0
- Omega-3 fatty acid metabolism: 9, 1
- Transport, lysosome to ER: 8, 0
- Arginine and proline metabolism: 6, 1
- Carnitine shuttle (peroxisomal): 6, 2
- Sphingolipid metabolism: 6, 1
- Chondroitin sulfate degradation: 6, 0
- Protein assembly: 5, 0
- Leukotriene metabolism: 5, 0
- Glycine, serine and threonine metabolism: 4, 1
- Lysine metabolism: 4, 0
- Omega-6 fatty acid metabolism: 4, 0
- Terpenoid backbone biosynthesis: 4, 0
- Vitamin E metabolism: 4, 0
- Pyrimidine metabolism: 3, 2
- Alanine, aspartate and glutamate metabolism: 3, 1
- Other amino acid: 3, 0
- Amino sugar and nucleotide sugar metabolism: 3, 1
- N-glycan metabolism: 3, 0
- Steroid metabolism: 3, 0
- Glycerophospholipid metabolism: 3, 0
- Heparan sulfate degradation: 3, 0
- Inositol phosphate metabolism: 3, 0
- Metabolism of xenobiotics by cytochrome P450: 3, 0
- Nucleotide metabolism: 2, 0
- Arachidonic acid metabolism: 2, 0
- Eicosanoid metabolism: 2, 0
- Carnitine shuttle (cytosolic): 2, 0
- Glycosylphosphatidylinositol (GPI)-anchor biosynthesis: 2, 1
- Biotin metabolism: 2, 0
- Porphyrin metabolism: 2, 0
- Isolated: 2, 0
- Transport, Golgi to lysosome: 2, 0
- Artificial reactions: 2, 0
- Pyruvate metabolism: 1, 1
- Tryptophan metabolism: 1, 0
- Cysteine and methionine metabolism: 1, 0
- beta-Alanine metabolism: 1, 0
- Protein modification: 1, 0
- Protein degradation: 1, 0
- Sulfur metabolism: 1, 0
- Tricarboxylic acid cycle and glyoxylate/dicarboxylate metabolism: 1, 0
- ROS detoxification: 1, 0
- Beta oxidation of even-chain fatty acids (peroxisomal): 1, 0
- Beta oxidation of odd-chain fatty acids (mitochondrial): 1, 0
- Formation and hydrolysis of cholesterol esters: 1, 0
- Glycosphingolipid biosynthesis-globo series: 1, 0
- Glycosphingolipid biosynthesis-lacto and neolacto series: 1, 0
- Glycosphingolipid metabolism: 1, 1
- Chondroitin / heparan sulfate biosynthesis: 1, 0
- Keratan sulfate degradation: 1, 0
- Pantothenate and CoA biosynthesis: 1, 0
- Ascorbate and aldarate metabolism: 1, 2
- Vitamin B12 metabolism: 1, 0
- Vitamin D metabolism: 1, 0
- Exchange and demand reactions: 1, 0